AGORA2 Escherichia coli 99 0741: Sulfur metabolism
Organism: Escherichia coli 99 0741
14 reactions and 21 genes.

- S-Alkyl-L-cysteine S-oxide <-> 2-aminoacrylic acid + Alkyl sulfenate in the cytosol. S-Alkyl-L-cysteine S-oxide alkyl-sulfenate-lyase, encoded by EC970259_RS14860 or WP_001295517.1.
- Menaquinol 8 + Phosphoadenosine phosphosulfate -> 2 H+ + Menaquinone 8 + adenosine 3,5-bismonophosphate(4-) + Sulfite in the cytosol. Adenosine phosphosulfate reductase (Menaquinol) (EC 1.8.4.8), encoded by 869678.4.3782_12.peg.
- 5 H+ + 3 NADPH + Sulfite -> 3 H2O + Hydrogen sulfide + 3 NADP+ in the cytosol. sulfite reductase (NADPH2) (EC 1.8.1.2), encoded by 869678.4.3780_15.peg or 869678.4.3781_14.peg.
- 2 Reduced glutathione + thiosulfate(2-) <-> Oxidized glutathione + Hydrogen sulfide + Sulfite in the cytosol. Thiosulfate thiol sulfurtransferase, encoded by WP_000144602.1.
- hydrogen cyanide + thiosulfate(2-) <-> H+ + Sulfite + thiocyanate in the cytosol. Thiosulfate Sulfurtransferase (EC 2.8.1.1), encoded by EC970259_RS09500.
- 2 Aryl thiol + Hydroperoxide <-> H2O + alcohol + Oxidized thiol-containing reductant (R-S-S-R) in the cytosol. thiol-containing-reductant:hydroperoxide oxidoreductase, encoded by WP_001068682.1.
- Acetoacetate + Coenzyme M + NADP+ <-> CO2 + NADPH + 2-(2-Oxopropylthio)ethanesulfonate in the cytosol. 2-mercaptoethanesulfonate,acetoacetate:NADP+ oxidoreductase, encoded by WP_000537432.1.
- H2O + S-Methyl-3-phospho-1-thio-D-glycerate <-> H+ + S-Methyl-1-thio-D-glycerate + phosphate in the cytosol. S-Methyl-3-phospho-1-thio-D-glycerate phosphohydrolase, encoded by WP_001031738.1 or EC970259_RS09310.
- phosphate + Sulfoacetaldehyde -> Acetyl phosphate + H+ + Sulfite in the cytosol. Sulfoacetaldehyde acetyltransferase (EC 2.3.3.15), encoded by EC970259_RS02575 or WP_001285909.1.
- ATP + GTP + H2O + sulfate -> 5-adenylyl sulfate(2-) + GDP + phosphate + Diphosphate in the cytosol. Sulfate adenyltransferase (EC 2.7.7.4), encoded by EC970259_RS07890 and (EC970259_RS07895 or WP_000372392.1).
- 2-Oxoglutarate + O2 + Taurine -> Aminoacetaldehyde + CO2 + H+ + Sulfite + Succinate in the cytosol. Taurine dioxygenase (EC 1.14.11.17), encoded by EC970259_RS02740.
- Reduced FMN + O2 + Taurine -> Aminoacetaldehyde + FMN + H2O + H+ + Sulfite in the cytosol. FMN-dependent monooxygenase taurine, encoded by EC970259_RS17945 or WP_000055996.1.
- H2O + Phosphoadenosine phosphosulfate + Reduced thioredoxin -> AMP + 2 H+ + phosphate + Sulfite + Oxidized thioredoxin in the cytosol. AMP,sulfite:thioredoxin-disulfide oxidoreductase(adenosine-5-phosphosulfate-forming) (EC 1.8.4.10), encoded by EC970259_RS07945 and unknown gene.
- H+ + NADPH + Oxidized thioredoxin <-> NADP+ + Reduced thioredoxin in the cytosol. Thioredoxin reductase (EC 1.8.1.9), encoded by EC970259_RS17710.

Genes: EC970259_RS14860, WP_001295517.1, 869678.4.3782_12.peg, WP_001068682.1, WP_000537432.1, WP_001031738.1, EC970259_RS09310, EC970259_RS07945, EC970259_RS02575, WP_001285909.1, EC970259_RS07890, EC970259_RS07895, WP_000372392.1, 869678.4.3780_15.peg, 869678.4.3781_14.peg, EC970259_RS02740, EC970259_RS17945, WP_000055996.1, EC970259_RS09500, EC970259_RS17710, WP_000144602.1